Mada106 (Talon-Jost/SynCom): UDP-N-acetylmuramoyl-pentapeptide biosynthesis III (meso-diaminopimelate containing)
Organism: an organism or community that the file does not name
8 reactions and 6 genes.

1. Phosphoenolpyruvate:UDP-N-acetyl-D-glucosamine 1-carboxyvinyl-transferase (rxn00461_c0), EC 2.5.1.7
   Phosphoenolpyruvate + UDP-N-acetylglucosamine -> Phosphate + UDP-N-acetylglucosamine enolpyruvate  (cytosol)
   Genes: gnl_DSMZ_unitig_0_quiver_consensus_1410121_1408838

2. UDP-N-acetylmuramate:NADP+ oxidoreductase (rxn02284_c0), EC 1.3.1.98, 1.1.1.158
   H+ + NADH + UDP-N-acetylglucosamine enolpyruvate -> NAD + UDP-MurNAc  (cytosol)
   Genes: gnl_DSMZ_unitig_0_quiver_consensus_519410_520468

3. UDP-N-acetylmuramate:L-alanine ligase (ADP-forming) (rxn02286_c0), EC 6.3.2.8
   ATP + L-Alanine + UDP-MurNAc -> Phosphate + H+ + ADP + UDP-N-acetylmuramoyl-L-alanine  (cytosol)
   Genes: gnl_DSMZ_unitig_0_quiver_consensus_1188385_1189749

4. UDP-N-acetylmuramate:NADP+ oxidoreductase (rxn02285_c0), EC 1.3.1.98, 1.1.1.158
   H+ + NADPH + UDP-N-acetylglucosamine enolpyruvate -> NADP + UDP-MurNAc  (cytosol)
   Genes: gnl_DSMZ_unitig_0_quiver_consensus_519410_520468

5. D-AlanineD-Alanine ligase (ADP-forming) (rxn00851_c0), EC 6.3.2.4
   ATP + 2 D-Alanine -> Phosphate + H+ + ADP + Ala-Ala  (cytosol)
   Genes: gnl_DSMZ_unitig_0_quiver_consensus_959080_960183

6. UDP-N-acetylmuramoyl-L-alanyl-D-glutamyl-L-lysine:alanyl-D-alanine ligase (ADP-forming) (rxn03140_c0), EC 6.3.2.10
   ATP + Ala-Ala + UDP-N-acetylmuramoyl-L-alanyl-D-glutamyl-L-lysine -> Phosphate + H+ + ADP + UDP-N-acetylmuramoyl-L-alanyl-D-glutamyl-L-lysyl-D-alanyl-D-alanine  (cytosol)
   Genes: gnl_DSMZ_unitig_0_quiver_consensus_1181953_1183314

7. UDP-N-acetylmuramoyl-L-alanyl-D-glutamyl-meso-2,6-diaminoheptanedioate:D-alanyl-D-alanine ligase(ADP-forming) (rxn03164_c0), EC 6.3.2.10
   ATP + Ala-Ala + UDP-N-acetylmuramoyl-L-alanyl-D-gamma-glutamyl-meso-2-6-diaminopimelate -> Phosphate + H+ + ADP + UDP-N-acetylmuramoyl-L-alanyl-D-glutamyl-6-carboxy-L-lysyl-D-alanyl- D-alanine  (cytosol)
   Genes: gnl_DSMZ_unitig_0_quiver_consensus_1181953_1183314

8. UDP-N-acetylmuramoyl-L-alanyl-D-glutamate:(L)-meso-2,6-diaminoheptanedioate gamma-ligase (ADP-forming) (rxn02011_c0), EC 6.3.2.13
   ATP + meso-2,6-Diaminopimelate + UDP-N-acetylmuramoyl-L-alanyl-D-glutamate -> Phosphate + H+ + ADP + UDP-N-acetylmuramoyl-L-alanyl-D-gamma-glutamyl-meso-2-6-diaminopimelate  (cytosol)
   Genes: gnl_DSMZ_unitig_0_quiver_consensus_1180520_1181932

Genes: gnl_DSMZ_unitig_0_quiver_consensus_1410121_1408838, gnl_DSMZ_unitig_0_quiver_consensus_959080_960183, gnl_DSMZ_unitig_0_quiver_consensus_1180520_1181932, gnl_DSMZ_unitig_0_quiver_consensus_519410_520468, gnl_DSMZ_unitig_0_quiver_consensus_1188385_1189749, gnl_DSMZ_unitig_0_quiver_consensus_1181953_1183314